# Pentose phosphate pathway - Enterobacter sp. JBIWA008
KEGG pathway env00030
Organism: Enterobacter sp. JBIWA008 (Prokaryotes > Bacteria > Enterobacteria > Enterobacter)
Derived from the reference map by orthology, which does not show that the pathway is active here.
Only part of this genome's gene assignments is listed here.
Class: Metabolism > Carbohydrate metabolism

Entner-Doudoroff pathway, glucose-6P => glyceraldehyde-3P + pyruvate (module M00008, complete in this genome)
1) beta-D-Glucose 6-phosphate => D-Glucono-1,5-lactone 6-phosphate. beta-D-Glucose 6-phosphate + NADP+ <=> D-Glucono-1,5-lactone 6-phosphate + NADPH + H+ (R02736, EC 1.1.1.363, 1.1.1.49). Catalysed by glucose-6-phosphate 1-dehydrogenase: zwf (KGP24_14000).
2) D-Glucono-1,5-lactone 6-phosphate => 6-Phospho-D-gluconate. Reaction R02035.
3) 6-Phospho-D-gluconate => 2-Dehydro-3-deoxy-6-phospho-D-gluconate. 6-Phospho-D-gluconate <=> 2-Dehydro-3-deoxy-6-phospho-D-gluconate + H2O (R02036, EC 4.2.1.12). Catalysed by phosphogluconate dehydratase: edd (KGP24_13995).
4) 2-Dehydro-3-deoxy-6-phospho-D-gluconate <=> D-Glyceraldehyde 3-phosphate + Pyruvate (R05605, EC 4.1.2.14). Catalysed by 2-dehydro-3-deoxyphosphogluconate aldolase / (4S)-4-hydroxy-2-oxoglutarate aldolase: kdgA (KGP24_13990).

Pentose phosphate pathway, oxidative phase, glucose-6P => ribulose-5P (module M00006, partly present)
1) beta-D-Glucose 6-phosphate => D-Glucono-1,5-lactone 6-phosphate. Reaction R02736 (zwf), as in step 1 of module M00008. Alternatively: beta-D-Glucose 6-phosphate + NAD+ <=> D-Glucono-1,5-lactone 6-phosphate + NADH + H+ (R10907, EC 1.1.1.363). Catalysed by glucose-6-phosphate 1-dehydrogenase: zwf.
2) D-Glucono-1,5-lactone 6-phosphate => 6-Phospho-D-gluconate. Reaction R02035.
3) 6-Phospho-D-gluconate => D-Ribulose 5-phosphate. 6-Phospho-D-gluconate + NADP+ <=> D-Ribulose 5-phosphate + CO2 + NADPH + H+ (R01528, EC 1.1.1.44). Catalysed by 6-phosphogluconate dehydrogenase: gndA (KGP24_14915). Alternatively: 6-Phospho-D-gluconate + NAD+ <=> D-Ribulose 5-phosphate + CO2 + NADH + H+ (R10221, EC 1.1.1.343). Catalysed by 6-phosphogluconate dehydrogenase: gndA.

Further reactions
D-Ribulose 5-phosphate <=> D-Ribose 5-phosphate. D-Ribose 5-phosphate <=> D-Ribulose 5-phosphate (R01056, EC 5.3.1.6). Catalysed by ribose 5-phosphate isomerase A: rpiA (KGP24_19070).
Sedoheptulose 7-phosphate + D-Glyceraldehyde 3-phosphate <=> D-Erythrose 4-phosphate + D-Fructose 6-phosphate (R08575, EC 2.2.1.2). Catalysed by transaldolase: tal (KGP24_03460), tal (KGP24_16540).
D-Fructose 6-phosphate => D-Fructose 1,6-bisphosphate. ATP + D-Fructose 6-phosphate <=> ADP + D-Fructose 1,6-bisphosphate (R00756, EC 2.7.1.11). Catalysed by 6-phosphofructokinase 1: pfkA (KGP24_22715).
D-Fructose 1,6-bisphosphate <=> D-Glyceraldehyde 3-phosphate. D-Fructose 1,6-bisphosphate <=> Glycerone phosphate + D-Glyceraldehyde 3-phosphate (R01068, EC 4.1.2.13). Catalysed by fructose-bisphosphate aldolase, class I: fbaB (KGP24_15225).
D-Ribose 5-phosphate <=> 5-Phospho-alpha-D-ribose 1-diphosphate. ATP + D-Ribose 5-phosphate <=> AMP + 5-Phospho-alpha-D-ribose 1-diphosphate (R01049, EC 2.7.6.1). Catalysed by ribose-phosphate pyrophosphokinase: prs (KGP24_13405).
D-Fructose 1,6-bisphosphate => D-Fructose 6-phosphate. D-Fructose 1,6-bisphosphate + H2O <=> D-Fructose 6-phosphate + Orthophosphate (R00762, EC 3.1.3.11). Catalysed by fructose-1,6-bisphosphatase II: glpX (KGP24_22675); fructose-1,6-bisphosphatase I: fbp (KGP24_02565).
D-Gluconic acid => 6-Phospho-D-gluconate. ATP + D-Gluconic acid <=> ADP + 6-Phospho-D-gluconate (R01737, EC 2.7.1.12). Catalysed by gluconokinase: gntK (KGP24_01685).
D-Ribose <=> D-Ribose 5-phosphate. ATP + D-Ribose <=> ADP + D-Ribose 5-phosphate (R01051, EC 2.7.1.15). Catalysed by ribokinase: rbsK (KGP24_23030).
alpha-D-Ribose 1-phosphate <=> D-Ribose 5-phosphate (R01057, EC 5.4.2.2, 5.4.2.7). Catalysed by phosphoglucomutase: pgm (KGP24_06720); phosphopentomutase: deoB (KGP24_03315).
2-Deoxy-D-ribose 1-phosphate <=> 2-Deoxy-D-ribose 5-phosphate (R02749, EC 5.4.2.7). Catalysed by phosphopentomutase: deoB.
Deoxyribose <=> 2-Deoxy-D-ribose 5-phosphate. 2-Deoxy-D-ribose 5-phosphate + ADP <=> Deoxyribose + ATP (R02750, EC 2.7.1.15). Catalysed by ribokinase: rbsK.
D-Ribose 1,5-bisphosphate => 5-Phospho-alpha-D-ribose 1-diphosphate. D-Ribose 1,5-bisphosphate + ATP <=> 5-Phospho-alpha-D-ribose 1-diphosphate + ADP (R06836, EC 2.7.4.23). Catalysed by ribose 1,5-bisphosphokinase: phnN (KGP24_01975).

Modules complete in this genome
PRPP biosynthesis, ribose-5P => PRPP (M00005)
Pentose phosphate pathway, non-oxidative phase, fructose-6P => ribose-5P (M00007)
Entner-Doudoroff pathway, glucose-6P => glyceraldehyde-3P + pyruvate (M00008)
